Lactobacillus pantheris DSM 15945 = JCM 12539 = NBRC 106106 (Tjmoutinho/Lactobacillus): Pentose phosphate pathway
Organism: Lacticaseibacillus pantheris DSM 15945 = JCM 12539 = NBRC 106106
15 reactions and 18 genes.
The model file names no subsystems; reactions are grouped by the subsystem or pathway that their identifiers have in BiGG, VMH, KEGG or MetaCyc, so a group may be only a fragment of its pathway.

1. ATP:D-ribose 5-phosphotransferase (rxn00772_c), EC 2.7.1.15
   ATP + D-Ribose <=> ADP + H+ + ribose-5-phosphate  (cytosol)
   Genes: 1423783_._3_._peg_._2760 or 1423783_._3_._peg_._2761

2. ATP:D-ribose-5-phosphate diphosphotransferase (rxn00770_c), EC 2.7.6.1
   ATP + ribose-5-phosphate <=> AMP + H+ + PRPP  (cytosol)
   Genes: 1423783_._3_._peg_._154 or 1423783_._3_._peg_._1790 or 1423783_._3_._peg_._1791

3. D-Ribose 1,5-phosphomutase (rxn00778_c), EC 5.4.2.2, 5.4.2.7
   Ribose 1-phosphate <=> ribose-5-phosphate  (cytosol)
   Genes: (1423783_._3_._peg_._2559 or 1423783_._3_._peg_._2560) or 1423783_._3_._peg_._2420

4. ATP:2-dehydro-3-deoxy-D-gluconate 6-phosphotransferase (rxn01123_c), EC 2.7.1.178, 2.7.1.45
   ATP + 2-keto-3-deoxygluconate <=> ADP + H+ + 2-Keto-3-deoxy-6-phosphogluconate  (cytosol)
   Genes: 1423783_._3_._peg_._1318

5. 2-Deoxy-D-ribose 1-phosphate 1,5-phosphomutase (rxn01986_c), EC 5.4.2.7
   deoxyribose-1-phosphate <=> deoxyribose-5-phosphate  (cytosol)
   Genes: 1423783_._3_._peg_._2559 or 1423783_._3_._peg_._2560

6. 2-deoxy-D-ribose-5-phosphate acetaldehyde-lyase (D-glyceraldehyde-3-phosphate-forming) (rxn00784_c), EC 4.1.2.4
   deoxyribose-5-phosphate <=> Acetaldehyde + Glyceraldehyde3-phosphate  (cytosol)
   Genes: 1423783_._3_._peg_._2164

7. Sedoheptulose-7-phosphate:D-glyceraldehyde-3-phosphate glycolaldehyde transferase (rxn01200_c), EC 2.2.1.1
   Glyceraldehyde3-phosphate + Sedoheptulose7-phosphate => ribose-5-phosphate + D-Xylulose5-phosphate  (cytosol)

8. D-Ribulose-5-phosphate 3-epimerase (rxn01116_c), EC 5.1.3.1
   D-Ribulose5-phosphate <=> D-Xylulose5-phosphate  (cytosol)
   Genes: 1423783_._3_._peg_._1845

9. D-Xylulose 5-phosphate D-glyceraldehyde-3-phosphate-lyase (adding phosphate; acetyl-phosphate-forming) (rxn01187_c), EC 4.1.2.22, 4.1.2.9
   Phosphate + D-Xylulose5-phosphate => H2O + Glyceraldehyde3-phosphate + Acetylphosphate  (cytosol)
   Genes: 1423783_._3_._peg_._6 or 1423783_._3_._peg_._7

10. Deoxyribokinase (rxn01987_c), EC 2.7.1.15
   ADP + H+ + deoxyribose-5-phosphate <=> ATP + Thyminose  (cytosol)
   Genes: 1423783_._3_._peg_._2760 or 1423783_._3_._peg_._2761

11. ATP:D-Gluconate 6-phosphotransferase (rxn01275_c), EC 2.7.1.12
   ATP + GLCN <=> ADP + H+ + 6-Phospho-D-gluconate  (cytosol)
   Genes: 1423783_._3_._peg_._670 or 1423783_._3_._peg_._670

12. 6-Phospho-D-gluconate:NADP+ 2-oxidoreductase (decarboxylating) (rxn01115_c), EC 1.1.1.351, 1.1.1.44
   NADP + 6-Phospho-D-gluconate => NADPH + CO2 + D-Ribulose5-phosphate  (cytosol)
   Genes: 1423783_._3_._peg_._3227

13. D-ribose-5-phosphate aldose-ketose-isomerase (rxn00777_c), EC 5.3.1.6
   D-Ribulose5-phosphate => ribose-5-phosphate  (cytosol)

14. beta-D-Glucose-6-phosphate:NADP+ 1-oxoreductase (rxn01975_c), EC 1.1.1.49
   NADP + beta-D-Glucose 6-phosphate <=> NADPH + H+ + 6-phospho-D-glucono-1-5-lactone  (cytosol)
   Genes: 1423783_._3_._peg_._2157 or 1423783_._3_._peg_._2158

15. 6-Phospho-D-glucono-1,5-lactone lactonohydrolase (rxn01476_c), EC 3.1.1.31
   H2O + 6-phospho-D-glucono-1-5-lactone => H+ + 6-Phospho-D-gluconate  (cytosol)
   Genes: 1423783_._3_._peg_._3072